Valine, leucine, and isoleucine metabolism in Yersinia enterocolitica FORC 002
Subsystem of AGORA2 Yersinia enterocolitica FORC 002, a genome-scale metabolic model of Yersinia enterocolitica FORC 002, version 2.01. It holds 29 reactions and 25 genes.

- (R)-2,3-Dihydroxy-3-methylpentanoate + Nicotinamide adenine dinucleotide phosphate ⇌ (R)-3-Hydroxy-3-methyl-2-oxopentanoate + proton + Nicotinamide adenine dinucleotide phosphate - reduced in the cytosol. (R)-2,3-Dihydroxy-3-methylpentanoate:NADP+ oxidoreductase (EC 1.1.1.86), encoded by Yersinia_enterocolitica_FORC_002__.RAST.CDS.168.
- (S)-2-Aceto-2-hydroxybutanoate ⇌ (R)-3-Hydroxy-3-methyl-2-oxopentanoate in the cytosol. (S)-2-Aceto-2-hydroxybutanoate isomerase (EC 1.1.1.86, 5.4.99.3), encoded by Yersinia_enterocolitica_FORC_002__.RAST.CDS.168.
- (R)-2,3-Dihydroxy-3-methylbutanoate → 3-methyl-2-oxobutanoate + Water in the cytosol. dihydroxy-acid dehydratase (2,3-dihydroxy-3-methylbutanoate) (EC 4.2.1.9), encoded by Yersinia_enterocolitica_FORC_002__.RAST.CDS.163.
- 3-Carboxy-3-hydroxy-4-methylpentanoate + Coenzyme A + proton ⇌ 3-methyl-2-oxobutanoate + Acetyl-CoA + Water in the cytosol. 3-methyl-2-oxobutanoate synthase (EC 2.3.3.13, 4.1.3.12), encoded by Yersinia_enterocolitica_FORC_002__.RAST.CDS.702.
- 2-Oxoglutarate + L-valine ⇌ 3-methyl-2-oxobutanoate + L-glutamate in the cytosol. Valine Transaminase (EC 2.6.1.42, 2.6.1.6), encoded by Yersinia_enterocolitica_FORC_002__.RAST.CDS.162.
- Pyruvate + L-valine ⇌ 3-methyl-2-oxobutanoate + L-alanine in the cytosol. Valine-pyruvate aminotransferase, reversible (EC 2.6.1.66), encoded by Yersinia_enterocolitica_FORC_002__.RAST.CDS.4399.
- 2-Oxoglutarate + L-isoleucine ⇌ 3-methyl-2-oxopentanoate + L-glutamate in the cytosol. Isoleucine Transaminase (EC 2.6.1.42), encoded by Yersinia_enterocolitica_FORC_002__.RAST.CDS.162.
- 3-methyl-2-oxopentanoate + Coenzyme A + Nicotinamide adenine dinucleotide → 2-methylbutanoyl-CoA(4-) + Carbon dioxide + Nicotinamide adenine dinucleotide - reduced in the cytosol. 2-oxoisovalerate dehydrogenase (acylating; 3-methyl-2-oxopentanoate) (EC 1.2.1.25), no gene assigned.
- 2 2-methylbutanoyl-CoA(4-) + O2 → 2 2-methylcrotonoyl-CoA(4-) + 2 Water in the cytosol. (S)-2-methylbutanoyl-CoA:oxygen 2,3-oxidoreductase (EC 1.3.8.1), encoded by Yersinia_enterocolitica_FORC_002__.RAST.CDS.987.
- 2-Oxoglutarate + L-leucine ⇌ 4-methyl-2-oxopentanoate + L-glutamate in the cytosol. Leucine Transaminase (EC 2.6.1.42, 2.6.1.6, 2.6.1.67), encoded by Yersinia_enterocolitica_FORC_002__.RAST.CDS.162.
- 4-methyl-2-oxopentanoate + Coenzyme A + Nicotinamide adenine dinucleotide ⇌ Carbon dioxide + Isovaleryl-CoA + Nicotinamide adenine dinucleotide - reduced in the cytosol. 2-oxoisovalerate dehydrogenase (acylating; 4-methyl-2-oxopentaoate) (EC 1.2.1.25), no gene assigned.
- (R)-2,3-Dihydroxy-3-methylpentanoate → 3-methyl-2-oxopentanoate + Water in the cytosol. Dihydroxy-acid dehydratase (2,3-dihydroxy-3-methylpentanoate) (EC 4.2.1.9), encoded by Yersinia_enterocolitica_FORC_002__.RAST.CDS.163.
- 3-hydroxy-2-methylpropanoate + Nicotinamide adenine dinucleotide → 2-methyl-3-oxopropanoate + proton + Nicotinamide adenine dinucleotide - reduced in the cytosol. 3 hydroxyisobutyrate dehydrogenase (EC 1.1.1.31), encoded by Yersinia_enterocolitica_FORC_002__.RAST.CDS.2994 or Yersinia_enterocolitica_FORC_002__.RAST.CDS.285.
- 2-methyl-3-oxopropanoate + Coenzyme A + Nicotinamide adenine dinucleotide → Carbon dioxide + Nicotinamide adenine dinucleotide - reduced + Propanoyl-CoA in the cytosol. methylmalonate-semialdehyde dehydrogenase (EC 1.2.1.27), encoded by Yersinia_enterocolitica_FORC_002__.RAST.CDS.4231.
- 3-Carboxy-2-hydroxy-4-methylpentanoate + Nicotinamide adenine dinucleotide ⇌ 3-Carboxy-4-methyl-2-oxopentanoate + proton + Nicotinamide adenine dinucleotide - reduced in the cytosol. 3-isopropylmalate dehydrogenase (EC 1.1.1.85), encoded by Yersinia_enterocolitica_FORC_002__.RAST.CDS.701.
- 3-Carboxy-4-methyl-2-oxopentanoate + proton → 4-methyl-2-oxopentanoate + Carbon dioxide in the cytosol. 2-Oxo-4-methyl-3-carboxypentanoate decarboxylation (EC 1.1.1.85), no gene assigned.
- 3-Carboxy-2-hydroxy-4-methylpentanoate ⇌ 2-Isopropylmaleate + Water in the cytosol. 3-isopropylmalate dehydratase (EC 4.2.1.33), encoded by Yersinia_enterocolitica_FORC_002__.RAST.CDS.699 or Yersinia_enterocolitica_FORC_002__.RAST.CDS.700 or (Yersinia_enterocolitica_FORC_002__.RAST.CDS.699 and Yersinia_enterocolitica_FORC_002__.RAST.CDS.700).
- 2-Isopropylmaleate + Water ⇌ 3-Carboxy-3-hydroxy-4-methylpentanoate in the cytosol. 2-isopropylmalate hydratase (EC 4.2.1.33), encoded by Yersinia_enterocolitica_FORC_002__.RAST.CDS.699 or Yersinia_enterocolitica_FORC_002__.RAST.CDS.700 or (Yersinia_enterocolitica_FORC_002__.RAST.CDS.700 and Yersinia_enterocolitica_FORC_002__.RAST.CDS.699).
- (R)-2,3-Dihydroxy-3-methylbutanoate + Nicotinamide adenine dinucleotide phosphate ⇌ (S)-2-Acetolactate + proton + Nicotinamide adenine dinucleotide phosphate - reduced in the cytosol. ketol-acid reductoisomerase (2,3-dihydroxy-3-methylbutanoate) (EC 1.1.1.86), encoded by Yersinia_enterocolitica_FORC_002__.RAST.CDS.168.
- (S)-2-Acetolactate + Thiamine diphosphate ⇌ Hydroxy ethyl Thiamin diphosphate + Pyruvate in the cytosol. 2-Acetolactate pyruvate-lyase (carboxylating) (EC 2.2.1.6), encoded by ((Yersinia_enterocolitica_FORC_002__.RAST.CDS.160 or Yersinia_enterocolitica_FORC_002__.RAST.CDS.705 or Yersinia_enterocolitica_FORC_002__.RAST.CDS.2162) and (Yersinia_enterocolitica_FORC_002__.RAST.CDS.161 or Yersinia_enterocolitica_FORC_002__.RAST.CDS.706 or Yersinia_enterocolitica_FORC_002__.RAST.CDS.2161)) or Yersinia_enterocolitica_FORC_002__.RAST.CDS.4217.
- 2-Oxobutanoate + Hydroxy ethyl Thiamin diphosphate ⇌ (S)-2-Aceto-2-hydroxybutanoate + Thiamine diphosphate in the cytosol. (S)-2-Aceto-2-hydroxybutanoate pyruvate-lyase (carboxylating) (EC 2.2.1.6), encoded by (Yersinia_enterocolitica_FORC_002__.RAST.CDS.161 or Yersinia_enterocolitica_FORC_002__.RAST.CDS.706 or Yersinia_enterocolitica_FORC_002__.RAST.CDS.2161) and (Yersinia_enterocolitica_FORC_002__.RAST.CDS.705 or Yersinia_enterocolitica_FORC_002__.RAST.CDS.160 or Yersinia_enterocolitica_FORC_002__.RAST.CDS.2162).
- proton + Pyruvate + Thiamine diphosphate → Carbon dioxide + Hydroxy ethyl Thiamin diphosphate in the cytosol. pyruvatethiamin diphosphate acetaldehydetransferase (EC 2.2.1.6), encoded by Yersinia_enterocolitica_FORC_002__.RAST.CDS.3091 or ((Yersinia_enterocolitica_FORC_002__.RAST.CDS.2162 or Yersinia_enterocolitica_FORC_002__.RAST.CDS.705 or Yersinia_enterocolitica_FORC_002__.RAST.CDS.160) and (Yersinia_enterocolitica_FORC_002__.RAST.CDS.161 or Yersinia_enterocolitica_FORC_002__.RAST.CDS.706 or Yersinia_enterocolitica_FORC_002__.RAST.CDS.2161)) or Yersinia_enterocolitica_FORC_002__.RAST.CDS.4217 or Yersinia_enterocolitica_FORC_002__.RAST.CDS.743.
- S-Acetyldihydrolipoamide + Thiamine diphosphate → Hydroxy ethyl Thiamin diphosphate + lipoamide in the cytosol. Lipoamide synthase (EC 1.2.4.1), encoded by Yersinia_enterocolitica_FORC_002__.RAST.CDS.743.
- (S)-2-Acetolactate ⇌ 2-Oxo-3-hydroxyisovalerate in the cytosol. (S)-2-Acetolactate isomerase (EC 5.4.99.3, 1.1.1.86), encoded by Yersinia_enterocolitica_FORC_002__.RAST.CDS.168.
- (R)-2,3-Dihydroxy-3-methylbutanoate + Nicotinamide adenine dinucleotide phosphate ⇌ 2-Oxo-3-hydroxyisovalerate + proton + Nicotinamide adenine dinucleotide phosphate - reduced in the cytosol. ketol-acid reductoisomerase (2,3-dihydroxy-3-methylbutanoate) (EC 1.1.1.86), encoded by Yersinia_enterocolitica_FORC_002__.RAST.CDS.168.
- 2-methylacetoacetyl-CoA(4-) + Coenzyme A → Acetyl-CoA + Propanoyl-CoA in the cytosol. 2-Methylacetyl-CoA thiolase (EC 2.3.1.16), encoded by Yersinia_enterocolitica_FORC_002__.RAST.CDS.2995 or Yersinia_enterocolitica_FORC_002__.RAST.CDS.284.
- proton + (S)-methylmalonyl-CoA(5-) → Carbon dioxide + Propanoyl-CoA in the cytosol. Methylmalonyl Coenzyme A Decarboxylase (EC 4.1.1.9), encoded by Yersinia_enterocolitica_FORC_002__.RAST.CDS.1994.
- Coenzyme A + Nicotinamide adenine dinucleotide + Propanal → proton + Nicotinamide adenine dinucleotide - reduced + Propanoyl-CoA in the cytosol. methylmalonate-semialdehyde dehydrogenase (propanol) (EC 1.2.1.27), encoded by Yersinia_enterocolitica_FORC_002__.RAST.CDS.1477.
- Coenzyme A + 3-oxopropanoate + Nicotinamide adenine dinucleotide → Acetyl-CoA + Carbon dioxide + Nicotinamide adenine dinucleotide - reduced in the cytosol. methylmalonate-semialdehyde dehydrogenase (malonic semialdehyde) (EC 1.2.1.27), encoded by Yersinia_enterocolitica_FORC_002__.RAST.CDS.4231.